AGORA2 Desulfovibrio desulfuricans subsp desulfuricans str ATCC 27774: Reactions with no subsystem
Organism: Desulfovibrio desulfuricans subsp desulfuricans str ATCC 27774
23 reactions and 14 genes.

reaction | equation | compartment | EC | gene rule | PMID
ATP synthase (four protons for one ATP), periplasmatic | ADP [cytosol] + 4 H+ [periplasm] + phosphate [cytosol] -> ATP [cytosol] + H2O [cytosol] + 3 H+ [cytosol] | several | - | - | -
cytochrome oxidase bd (ubiquinol-8: 2 protons), periplasmatic | 2 H+ [cytosol] + 0.5 O2 [cytosol] + Ubiquinol-8 [cytosol] -> H2O [cytosol] + 2 H+ [periplasm] + Ubiquinone-8 [cytosol] | several | - | - | -
formate dehydrogenase (quinone-8: 2 protons), periplasmatic | Formate [cytosol] + 3 H+ [cytosol] + Ubiquinone-8 [cytosol] -> CO2 [cytosol] + 2 H+ [periplasm] + Ubiquinol-8 [cytosol] | several | - | - | -
flavin reductase (NAD) | H+ + NADH + Riboflavin -> NAD+ + Reduced riboflavin | cytosol | 1.5.1.36, 1.5.1.41 | DDES_RS11650 | -
D-glyceraldehyde-3-phosphate:ferredoxin oxidoreductase, irreversible | Oxidized ferredoxin + Glyceraldehyde 3-phosphate + H2O -> 3-Phospho-D-glycerate + Reduced ferredoxin + H+ | cytosol | - | WP_012624084.1 | -
hydrogenase (ubiquinone-8: 2 protons), periplasmatic | Hydrogen [cytosol] + 2 H+ [cytosol] + Ubiquinone-8 [cytosol] -> 2 H+ [periplasm] + Ubiquinol-8 [cytosol] | several | - | - | -
NADH dehydrogenase (ubiquinone-8 ) | H+ + NADH + Ubiquinone-8 -> NAD+ + Ubiquinol-8 | cytosol | 1.6.5.3 | WP_012624996.1 or WP_012624408.1 or WP_012625292.1 or WP_012625294.1 or WP_049757418.1 or WP_012624411.1 or WP_012625293.1 or WP_012624787.1 | -
NADH dehydrogenase (ubiquinone-8 & 3.5 protons), periplasmatic | 4.5 H+ [cytosol] + NADH [cytosol] + Ubiquinone-8 [cytosol] -> 3.5 H+ [periplasm] + NAD+ [cytosol] + Ubiquinol-8 [cytosol] | several | - | - | -
Respiratory nitrate reductase, periplasmic (Ubiquinol), periplasmatic | Nitrate [periplasm] + Ubiquinol-8 [cytosol] -> H2O [periplasm] + Nitrite [periplasm] + Ubiquinone-8 [cytosol] | several | - | - | -
Ammonia-forming cytochrome c nitrite reductase, periplasmic (Menaquinol), periplasmatic | 2 H+ [periplasm] + 3 Menaquinol 8 [cytosol] + Nitrite [periplasm] -> 2 H2O [periplasm] + 3 Menaquinone 8 [cytosol] + Ammonium [periplasm] | several | - | - | -
Hydrogenase (menaquinone8: 2 protons), periplasmatic | Hydrogen [cytosol] + 2 H+ [cytosol] + Menaquinone 8 [cytosol] -> 2 H+ [periplasm] + Menaquinol 8 [cytosol] | several | - | - | -
cytochrome oxidase bd (menaquinol-8: 2 protons), periplasmatic | 2 H+ [cytosol] + Menaquinol 8 [cytosol] + 0.5 O2 [cytosol] -> H2O [cytosol] + 2 H+ [periplasm] + Menaquinone 8 [cytosol] | several | - | - | -
NADH dehydrogenase (menaquinone-8 & 0 protons) | H+ + Menaquinone 8 + NADH -> Menaquinol 8 + NAD+ | cytosol | 1.6.5.3 | WP_012625293.1 or WP_012624787.1 or WP_012624411.1 or WP_049757418.1 or WP_012624996.1 or WP_012624408.1 or WP_012625292.1 or WP_012625294.1 | -
Dimethyl sulfoxide reductase (Menaquinol 8) | Dimethyl sulfoxide + Menaquinol 8 -> Dimethyl sulfide + H2O + Menaquinone 8 | cytosol | 1.8.5.3 | unknown genes and DDES_RS08735 | -
bio1 | 0.0030965 10-Formyltetrahydrofolate + 0.0030965 2-Demethylmenaquinone 8 + 0.0030965 5-Methyltetrahydrofolate + 0.0030965 acyl carrier protein + 0.025011 Peptidoglycan polymer (n subunits) + 0.0030965 Adenosylcobalamin + 0.42793 L-alanine + 0.0030965 S-Adenosyl-L-methionine + 0.2467 L-arginine + 0.20083 L-asparagine + 0.20083 L-aspartate + 40.1102 ATP + 0.0030965 calcium(2+) + 0.0030965 Chloride + 0.010648 cardiolipin (tetraoctadecanoyl, n-C18:0) + 0.010648 cardiolipin (14-methyl-hexadecanoyl, anteiso-C17) + 0.010648 cardiolipin (15-methyl-hexadecanoyl, iso-C17) + 0.0030965 CoA + 0.0030965 Co2+ + 0.025011 core oligosaccharide lipid A + 0.084104 CTP + 0.0030965 Cu2+ + 0.076147 L-cysteine + 0.013424 dATP + 0.018614 dCTP + 0.018614 dGTP + DNA replication + 0.02504 dTDP-L-rhamnose + 0.013424 dTTP + 0.0030965 FAD + 0.0030965 Fe2+ + 0.0030965 Fe3+ + 0.21909 L-glutamine + 0.21909 L-glutamate + 0.50987 Glycine + 0.0030965 Reduced glutathione + 0.13541 GTP + 35.5403 H2O + 0.079264 L-histidine + 0.2418 L-isoleucine + 0.0030965 potassium + 0.02504 KDO(2)-lipid IV(A) with laurate + 0.37539 L-leucine + 0.28544 L-lysine + 0.1278 L-methionine + 0.0030965 magnesium + 0.0030965 Mn2+ + 0.0030965 Menaquinone 8 + 0.0030965 NAD+ + 0.0030965 NADP+ + 0.010648 phosphatidylethanolamine (dioctadecanoyl, n-C18:0) + 0.010648 Phosphatidylethanolamine (14-methyl-hexadecanoyl, anteiso-C17) + 0.010648 Phosphatidylethanolamine (15-methyl-hexadecanoyl, iso-C17) + 0.010648 Phosphatidylglycerol (dioctadecanoyl, n-C18:0) + 0.010648 Phosphatidylglycerol (14-methyl-hexadecanoyl, anteiso-C17) + 0.010648 Phosphatidylglycerol (15-methyl-hexadecanoyl, iso-C17) + 0.15452 L-phenylalanine + 0.0030965 Protoheme + 0.18435 L-proline + Protein biosynthesis + 0.0030965 Putrescine + 0.0030965 Pyridoxal 5-phosphate + 0.0030965 Ubiquinone-8 + 0.0030965 Riboflavin + RNA transcription + 0.17946 L-serine + 0.0030965 Siroheme + 0.0030965 sulfate + 0.0030965 Spermidine + 0.0030965 5,6,7,8-Tetrahydrofolate + 0.0030965 Thiamine diphosphate + 0.21107 L-threonine + 0.047202 L-tryptophan + 0.12068 L-tyrosine + 0.025011 Undecaprenyl diphosphate + 0.090832 UTP + 0.35223 L-valine + 0.0030965 Zinc -> 0.025011 Peptidoglycan polymer (n-1 subunits) + 40 ADP + 0.0030965 apoprotein + Produced biomass + 0.0030965 Cobinamide + 0.0030965 5,6-Dimethylbenzimidazole + 40 H+ + 39.9969 phosphate + 0.48459 Diphosphate | cytosol | - | - | -
Respiratory nitrate reductase, periplasmic (Menaquinol), periplasmatic | Menaquinol 8 [cytosol] + Nitrate [periplasm] -> H2O [periplasm] + Menaquinone 8 [cytosol] + Nitrite [periplasm] | several | - | - | -
Ammonia-forming cytochrome c nitrite reductase, periplasmic (Ubiquinol), periplasmatic | 2 H+ [periplasm] + Nitrite [periplasm] + 3 Ubiquinol-8 [cytosol] -> 2 H2O [periplasm] + Ammonium [periplasm] + 3 Ubiquinone-8 [cytosol] | several | - | - | -
Trimethylamine N-oxide reductase (menaquinol 8) | H+ + Menaquinol 8 + Trimethylamine N-oxide -> H2O + Menaquinone 8 + trimethylamine | cytosol | 1.6.6.9 | DDES_RS08735 and unknown genes | -
Cytochrome c nitrite reductase | 6 Ferricytochrome c + 2 H2O + Ammonium <-> 6 Ferrocytochrome C + 8 H+ + Nitrite | cytosol | 1.7.2.2 | DDES_RS00425 | -
Dimethyl sulfoxide reductase (Demethylmenaquinol 8) | 2-Demethylmenaquinol 8 + Dimethyl sulfoxide -> 2-Demethylmenaquinone 8 + Dimethyl sulfide + H2O | cytosol | 1.8.5.3 | DDES_RS08735 and unknown genes | -
Hydrogenase (Demethylmenaquinone-8: 2 protons) | 2-Demethylmenaquinone 8 + Hydrogen -> 2-Demethylmenaquinol 8 | cytosol | 1.12.99.6 | DDES_RS04400 and DDES_RS04395 | -
Trimethylamine N-oxide reductase (demethylmenaquinol 8) | 2-Demethylmenaquinol 8 + H+ + Trimethylamine N-oxide -> 2-Demethylmenaquinone 8 + H2O + trimethylamine | cytosol | 1.6.6.9 | unknown genes and DDES_RS08735 | -
NADH dehydrogenase (demethylmenaquinone-8 & 0 protons) | 2-Demethylmenaquinone 8 + H+ + NADH -> 2-Demethylmenaquinol 8 + NAD+ | cytosol | 1.6.5.3 | WP_012624411.1 or WP_012624787.1 or WP_012625293.1 or WP_012625294.1 or WP_012624408.1 or WP_012624996.1 or WP_012625292.1 or WP_049757418.1 | -

Genes: DDES_RS08735, DDES_RS11650, WP_012624084.1, DDES_RS04400, DDES_RS04395, WP_012625293.1, WP_012624787.1, WP_012624411.1, WP_049757418.1, WP_012624996.1, WP_012624408.1, WP_012625292.1, WP_012625294.1, DDES_RS00425